BO (cumbof/muODE): xanthine and xanthosine salvage
Organism: an organism or community that the file does not name
13 reactions and 4 genes.

1. Adenosine:phosphate alpha-D-ribosyltransferase, EC 2.4.2.1
   Phosphate + Adenosine ⇌ Adenine + Ribose 1-phosphate  (cytosol)
   Genes: CP012938_1_2407 or CP012938_1_4565
   KEGG R01561; MetaNetX MNXR103343

2. Deoxyadenosine:orthophosphate ribosyltransferase, EC 2.4.2.1
   Phosphate + Deoxyadenosine ⇌ Adenine + deoxyribose-1-phosphate  (cytosol)
   Genes: CP012938_1_2407 or CP012938_1_4565
   KEGG R02557; MetaNetX MNXR103344

3. Deoxyguanosine:orthophosphate ribosyltransferase, EC 2.4.2.1
   Phosphate + Deoxyguanosine ⇌ Guanine + deoxyribose-1-phosphate  (cytosol)
   Genes: CP012938_1_2407 or CP012938_1_4565
   KEGG R01969; MetaNetX MNXR103346

4. GMP:diphosphate 5-phospho-alpha-D-ribosyltransferase, EC 2.4.2.22
   PRPP + Guanine → H+ + PPi + GMP  (cytosol)
   Genes: CP012938_1_3297
   KEGG R01229; MetaNetX MNXR100409

5. guanosine:phosphate alpha-D-ribosyltransferase, EC 2.4.2.1
   Phosphate + Guanosine ⇌ Ribose 1-phosphate + Guanine  (cytosol)
   Genes: CP012938_1_2407 or CP012938_1_4565
   KEGG R02147; MetaNetX MNXR103345

6. inosine:phosphate alpha-D-ribosyltransferase, EC 2.4.2.1
   Phosphate + Inosine ⇌ Ribose 1-phosphate + HYXN  (cytosol)
   Genes: CP012938_1_2407 or CP012938_1_4565
   KEGG R01863; MetaNetX MNXR103347

7. Deoxyinosine:orthophosphate ribosyltransferase, EC 2.4.2.1
   Phosphate + Deoxyinosine ⇌ HYXN + deoxyribose-1-phosphate  (cytosol)
   Genes: CP012938_1_2407 or CP012938_1_4565
   KEGG R02748; MetaNetX MNXR103348

8. deoxyuridine:orthophosphate 2-deoxy-D-ribosyltransferase, EC 2.4.2.1
   Phosphate + Deoxyuridine ⇌ Uracil + deoxyribose-1-phosphate  (cytosol)
   Genes: CP012938_1_2407 or CP012938_1_4565
   KEGG R02484; MetaNetX MNXR97818

9. purine-nucleoside:phosphate ribosyltransferase, EC 2.4.2.1
   Phosphate + Nebularine ⇌ Ribose 1-phosphate + Purine  (cytosol)
   Genes: CP012938_1_2407 or CP012938_1_4565
   KEGG R08368; MetaNetX MNXR103350

10. N-Ribosylnicotinamide:orthophosphate ribosyltransferase, EC 2.4.2.1
   Phosphate + N-Ribosylnicotinamide → H+ + Ribose 1-phosphate + Nicotinamide  (cytosol)
   Genes: CP012938_1_2407 or CP012938_1_4565
   KEGG R02294; MetaNetX MNXR103048

11. Nicotinate D-ribonucleoside:orthophosphate ribosyltransferase, EC 2.4.2.1
   Phosphate + Nicotinate D-ribonucleoside → H+ + Ribose 1-phosphate + Niacin  (cytosol)
   Genes: CP012938_1_2407 or CP012938_1_4565
   KEGG R02295; MetaNetX MNXR102011

12. Xanthosine:orthophosphate ribosyltransferase, EC 2.4.2.1
   Phosphate + Xanthosine → Ribose 1-phosphate + XAN  (cytosol)
   Genes: CP012938_1_2407 or CP012938_1_4565
   KEGG R02297; MetaNetX MNXR103349

13. XMP:pyrophosphate phosphoribosyltransferase, EC 2.4.2.22
   PRPP + XAN → H+ + PPi + XMP  (cytosol)
   Genes: CP012938_1_275
   KEGG R02142; MetaNetX MNXR105243

Genes: CP012938_1_3297, CP012938_1_2407, CP012938_1_4565, CP012938_1_275